Gut microbiome atlas model msp_0427: One carbon pool by folate
Organism: [Eubacterium] sp. CAG:786 (metagenomic species pangenome msp_0427)
15 reactions.
The model file names no subsystems; reactions are grouped by the subsystem or pathway that their identifiers have in BiGG, VMH, KEGG or MetaCyc, so a group may be only a fragment of its pathway.

1. 5,6,7,8-Tetrahydrofolate:NAD+ oxidoreductase, EC 1.5.1.3
   NADH + H+ + Dihydrofolate => NAD + Tetrahydrofolate  (cytosol)

2. Formate:tetrahydrofolate ligase (ADP-forming), EC 3.5.4.9, 6.3.4.3
   ATP + Formate + Tetrahydrofolate => ADP + Phosphate + 10-Formyltetrahydrofolate  (cytosol)

3. 5,10-Methenyltetrahydrofolate 5-hydrolase(decyclizing), EC 3.5.4.9, 6.3.4.3
   H2O + 5-10-Methenyltetrahydrofolate <=> H+ + 10-Formyltetrahydrofolate  (cytosol)

4. 10-Formyltetrahydrofolate:L-methionyl-tRNA N-formyltransferase, EC 2.1.2.9
   10-Formyltetrahydrofolate + L-Methionyl-tRNA => H+ + Tetrahydrofolate + N-Formylmethionyl-tRNA  (cytosol)

5. dihydrofolate reductase, EC 1.5.1.3
   2 NADP + Tetrahydrofolate => 2 NADPH + 2 H+ + Folate  (cytosol)

6. 5,6,7,8-Tetrahydrofolate:NAD+ oxidoreductase, EC 1.5.1.3
   2 NAD + Tetrahydrofolate <=> 2 NADH + 2 H+ + Folate  (cytosol)

7. 5,6,7,8-Tetrahydrofolate:NADP+ oxidoreductase, EC 1.5.1.3
   NADPH + H+ + Dihydrofolate => NADP + Tetrahydrofolate  (cytosol)

8. 5,10-methylenetetrahydrofolate:NADP+ oxidoreductase, EC 1.5.1.5
   NADP + 5-10-Methylenetetrahydrofolate <=> NADPH + 5-10-Methenyltetrahydrofolate  (cytosol)

9. rxn03005, EC 2.1.2.2
   H2O + 5-10-Methenyltetrahydrofolate + GAR => 2 H+ + Tetrahydrofolate + N-Formyl-GAR  (cytosol)

10. 5-methyltetrahydrofolate:NADP+ oxidoreductase, EC 1.5.1.20, 1.7.99.5
   NADPH + H+ + 5-10-Methylenetetrahydrofolate => NADP + 5-Methyltetrahydrofolate  (cytosol)

11. Dihydrofolate:NAD+ oxidoreductase, EC 1.5.1.3
   NAD + Dihydrofolate => NADH + H+ + Folate  (cytosol)

12. Dihydrofolate:NADP+ oxidoreductase, EC 1.5.1.3
   NADP + Dihydrofolate => NADPH + H+ + Folate  (cytosol)

13. 5-Formyltetrahydrofolate cyclo-ligase (ADP-forming), EC 6.3.3.2
   ATP + 5-Formyltetrahydrofolate => ADP + Phosphate + 5-10-Methenyltetrahydrofolate  (cytosol)

14. 5-Formiminotetrahydrofolate ammonia-lyase (cyclizing), EC 4.3.1.4
   2 H+ + 5-Formiminotetrahydrofolate => NH3 + 5-10-Methenyltetrahydrofolate  (cytosol)

15. 5-methyltetrahydrofolate:NAD+ oxidoreductase, EC 1.5.1.20
   NADH + H+ + 5-10-Methylenetetrahydrofolate => NAD + 5-Methyltetrahydrofolate  (cytosol)